Cardiolipin Biosynthesis CL(i-15:0/18:2(9Z,11Z)/19:0/a-21:0) (PW244130)

Organism: Homo sapiens
Category: Metabolic

Summary
Cardiolipin (CL) is an important component of the inner mitochondrial membrane where it constitutes about 20% of the total lipid composition. It is essential for the optimal function of numerous enzymes that are involved in mitochondrial energy metabolism (Wikipedia). Cardiolipin biosynthesis occurs mainly in the mitochondria, but there also exists an alternative synthesis route for CDP-diacylglycerol that takes place in the endoplasmic reticulum. This second route may supplement this pathway. All membrane-localized enzymes are coloured dark green in the image. First, dihydroxyacetone phosphate (or glycerone phosphate) from glycolysis is used by the cytosolic enzyme glycerol-3-phosphate dehydrogenase [NAD(+)] to synthesize sn-glycerol 3-phosphate. Second, the mitochondrial outer membrane enzyme glycerol-3-phosphate acyltransferase esterifies an acyl-group to the sn-1 position of sn-glycerol 3-phosphate to form 1-acyl-sn-glycerol 3-phosphate (lysophosphatidic acid or LPA). Third, the enzyme 1-acyl-sn-glycerol-3-phosphate acyltransferase converts LPA into phosphatidic acid (PA or 1,2-diacyl-sn-glycerol 3-phosphate) by esterifying an acyl-group to the sn-2 position of the glycerol backbone. PA is then transferred to the inner mitochondrial membrane to continue cardiolipin synthesis. Fourth, magnesium-dependent phosphatidate cytidylyltransferase catalyzes the conversion of PA into CDP-diacylglycerol. Fifth, CDP-diacylglycerol--glycerol-3-phosphate 3-phosphatidyltransferase synthesizes phosphatidylglycerophosphate (PGP). Sixth, phosphatidylglycerophosphatase and protein-tyrosine phosphatase dephosphorylates PGP to form phosphatidylglycerol (PG). Last, cardiolipin synthase catalyzes the synthesis of cardiolipin by transferring a phosphatidyl group from a second CDP-diacylglycerol to PG. It requires a divalent metal cation cofactor.

Proteins
Glycerol-3-phosphate dehydrogenase [NAD(+)], cytoplasmic (GPD1, P21695); 1-Acyl-sn-glycerol-3-phosphate acyltransferase epsilon (AGPAT5, Q9NUQ2); Phosphatidate cytidylyltransferase 2 (CDS2, O95674); CDP-diacylglycerol--glycerol-3-phosphate 3-phosphatidyltransferase, mitochondrial (PGS1, Q32NB8); Phosphatidylglycerophosphatase and protein-tyrosine phosphatase 1 (PTPMT1, Q8WUK0); Cardiolipin synthase (CRLS1, Q9UJA2); Glycerol-3-phosphate acyltransferase

Genes in the diagram
GPAM

Metabolites
(9Z,11Z)-Octadecadienoyl-CoA; CDP-DG(i-15:0/18:2(9Z,11Z)); Coenzyme A; Cytidine monophosphate; Cytidine triphosphate; Dihydroxyacetone phosphate; Glycerol 3-phosphate; Hydrogen Ion; Isopentadecanoyl-CoA; LysoPA(i-15:0/0:0); NAD; NADH; PG(16:0/16:0); Phosphate; Pyrophosphate; Water

Reactions among these elements
1. Dihydroxyacetone phosphate + NADH => Glycerol 3-phosphate + NAD; catalysed by Glycerol-3-phosphate dehydrogenase [NAD(+)], cytoplasmic (GPD1)
2. Isopentadecanoyl-CoA + Glycerol 3-phosphate => Coenzyme A + LysoPA(i-15:0/0:0); catalysed by Glycerol-3-phosphate acyltransferase

References
PMID 16678169, PMID 21173190, PMID 22409430, PMID 16460752